Gut microbiome atlas model msp_0060: Reactions with no subsystem (part 1 of 3)
Organism: Lachnospiraceae bacterium CIM:MAG 844 / Firmicutes bacterium CAG:95 (metagenomic species pangenome msp_0060)
500 reactions.

- 2 Melitose <-> Sucrose + 1F-alpha-D-Galactosylraffinose in the cytosol. Raffinose:raffinose alpha-D-galactosyltransferase (EC 2.4.1.166), no gene assigned.
- NADH + H+ + CoA-disulfide -> NAD + 2 CoA in the cytosol. CoA:NAD+ oxidoreductase (EC 1.8.1.14), no gene assigned.
- Phosphate + PPi -> H2O + Triphosphate in the cytosol. Triphosphate phosphohydrolase (EC 3.6.1.25, 3.6.1.1), no gene assigned.
- ADP + H+ + Triphosphate -> ATP + PPi in the cytosol. ATP:polyphosphate phosphotransferase (EC 2.7.4.1), no gene assigned.
- AMP + H+ + Triphosphate <-> ADP + PPi in the cytosol. adenylate kinase (Inorganic triphosphate) (EC 2.7.4.3), no gene assigned.
- H2O + P1,P2-Bis(5'-adenosyl) triphosphate <-> ADP + AMP in the cytosol. (S)-Lactate adenylohydrolase (EC 3.6.1.29), no gene assigned.
- NH3 + S-Inosyl-L-homocysteine -> H2O + S-Adenosyl-homocysteine + H+ in the cytosol. S-Adenosyl-L-homocysteine aminohydrolase (EC 3.5.4.28), no gene assigned.
- 2 S-Adenosyl-L-methionine + 2 H+ + Uroporphyrin III <-> 2 S-Adenosyl-homocysteine + Sirohydrochlorin in the cytosol. S-Adenosyl-L-methionine:uroporphyrin-III C-methyltransferase (EC 2.1.1.107), no gene assigned.
- 2 S-Adenosyl-L-methionine + UroporphyrinogenIII <-> 2 S-Adenosyl-homocysteine + 4 H+ + Sirohydrochlorin in the cytosol. uroporphyrinogen methyltransferase (EC 2.1.1.107), no gene assigned.
- Fe2+ + Sirohydrochlorin <-> 2 H+ + Siroheme in the cytosol. sirohydrochlorin ferrochelatase, no gene assigned.
- 54.613 H2O + 59.98 ATP + 0.001787 NAD + 4.5e-05 NADH + 0.000335 NADPH + 0.000112 NADP + 0.000168 CoA + 0.01128 NH3 + 0.000223 FAD + 0.000223 Pyridoxal phosphate + 0.000223 S-Adenosyl-L-methionine + 0.000279 Acetyl-CoA + 0.2557 L-Glutamate + 0.000223 Heme + 0.003008 Mn2+ + 0.5953 Glycine + 0.003008 Zn2+ + 0.4991 L-Alanine + 0.2091 GTP + 0.3334 L-Lysine + 0.2342 L-Aspartate + 0.000223 GSH + 0.00376 Sulfate + 0.2874 L-Arginine + 0.1298 CTP + 0.2557 L-Glutamine + 0.2097 L-Serine + 0.000223 TPP + 0.003008 Cu2+ + 0.1493 L-Methionine + 0.1401 UTP + 0.004512 Ca2+ + 0.05523 L-Tryptophan + 0.18 L-Phenylalanine + 0.134 L-Tyrosine + 3.1e-05 Malonyl-CoA + 9.8e-05 Succinyl-CoA + 0.08899 L-Cysteine + 0.000223 Tetrahydrofolate + 0.004512 Cl- + 0.4378 L-Leucine + 0.02481 dATP + 0.03327 Putrescine + 0.0921 L-Histidine + 0.000223 5-10-Methylenetetrahydrofolate + 0.2148 L-Proline + 0.2342 L-Asparagine + 0.003008 Co2+ + 0.4119 L-Valine + 0.2465 L-Threonine + 0.000223 10-Formyltetrahydrofolate + 0.000223 Chorismate + 0.000223 Riboflavin + 0.02561 dGTP + 0.007519 Mg + 0.006744 Spermidine + 0.2823 L-Isoleucine + 0.000223 5-Methyltetrahydrofolate + 0.02561 dCTP + 0.02481 TTP + 0.000223 Siroheme + 5.5e-05 Bactoprenyl diphosphate + 0.006767 Fe2+ + 0.006767 fe3 + 0.001345 two linked disacharide tripeptide murein units (uncrosslinked, middle of chain) + 0.000605 two disacharide linked murein units, tripeptide crosslinked tetrapeptide (A2pm->D-ala) (middle of chain) + 0.005381 two linked disacharide tetrapeptide murein units (uncrosslinked, middle of chain) + 0.005448 two disacharide linked murein units, tetrapeptide corsslinked tetrapeptide (A2pm->D-ala) (middle of chain) + 0.000673 three disacharide linked murein units (tetrapeptide crosslinked tetrapeptide (A2pm->D-ala) & tetrapeptide corsslinked tetrapeptide (A2pm->D-ala)) (middle of chain) -> 59.81 ADP + 58.8062 Phosphate + 0.7498 PPi + 59.81 H+ + Biomass in the cytosol. Biomass_Bacteria, no gene assigned.
- H2O + H+ + 2,3-Diaminopropionate -> 2 NH3 + Pyruvate in the cytosol. 2,3-Diaminopropionate ammonia-lyase (EC 4.3.1.15), no gene assigned.
- H2O + Cystathionine <-> NH3 + Pyruvate + Homocysteine in the cytosol. Cystathionine L-homocysteine-lyase (deaminating) (EC 4.4.1.8), no gene assigned.
- Pyruvate + H+ + Lipoamide -> CO2 + S-Acetyldihydrolipoamide in the cytosol. pyruvate:[dihydrolipoyllysine-residue (EC 1.2.4.1), no gene assigned.
- TPP + ALCTT <-> Pyruvate + 2-Hydroxyethyl-ThPP in the cytosol. 2-Acetolactate pyruvate-lyase (carboxylating) (EC 2.2.1.6), no gene assigned.
- CoA + Pyruvate + Oxidizedferredoxin -> CO2 + Acetyl-CoA + H+ + Reducedferredoxin in the cytosol. rxn05938 (EC 1.2.7.1), no gene assigned.
- Acetyl-CoA + Citrate <-> Acetate + (3S)-Citryl-CoA in the cytosol. Acetyl-CoA:citrate CoA-transferase (EC 2.8.3.10), no gene assigned.
- Selenocysteine + O-Acetylhomoserine <-> Acetate + H+ + Selenocystathionine in the cytosol. O-Acetylhomoserine succinate-lyase (adding cysteine) (EC 2.5.1.48), no gene assigned.
- H2O + Selenocystathionine <-> NH3 + 2-Oxobutyrate + Selenocysteine in the cytosol. Selenocystathionine Lysteine-lyase (deaminating) (EC 4.4.1.1), no gene assigned.
- 2-Oxobutyrate + 2-Hydroxyethyl-ThPP -> TPP + 2-Aceto-2-hydroxybutanoate in the cytosol. (S)-2-Aceto-2-hydroxybutanoate pyruvate-lyase (carboxylating) (EC 2.2.1.6), no gene assigned.
- TPP + D-Xylulose5-phosphate <-> Glyceraldehyde3-phosphate + 2-(1,2-Dihydroxyethyl)-TPP in the cytosol. D-xylulose-5-phosphate:thiamin diphosphate (EC 2.2.1.1, 2.2.1.3), no gene assigned.
- H2O + Pyruvate + Glyceraldehyde3-phosphate -> Phosphate + CO2 + 1-Deoxy-D-xylulose in the cytosol. Hypothetical enzyme, no gene assigned.
- L-Tyrosine + L-Cysteine + 1-Deoxy-D-xylulose -> H2O + CO2 + NH3 + Pyruvate + 2 H+ + 4-Methyl-5--2-hydroxyethyl-thiazole + 4-Hydroxy-benzylalcohol in the cytosol. thiazole synthesis from xylulose, no gene assigned.
- Pyruvate + H+ + Protein N-pros-phosphohistidine -> Phosphoenolpyruvate + Protein histidine in the cytosol. Phosphoenolpyruvate:protein-L-histidine N-pros-phosphotransferase (EC 2.7.3.9), no gene assigned.
- Phosphoenolpyruvate + CDP -> Pyruvate + CTP in the cytosol. CTP:pyruvate O2-phosphotransferase (EC 2.7.1.40), no gene assigned.
- CoA + Pyruvate + FMN + H+ -> CO2 + Acetyl-CoA + FMNH2 in the cytosol. PDH2 (EC 1.2.7.1), no gene assigned.
- Acetyl-CoA + Maltose -> CoA + Acetyl-maltose in the cytosol. Acetyl-CoA:maltose O-acetyltransferase (EC 2.3.1.79), no gene assigned.
- Acetyl-CoA + Bekanamycin -> CoA + H+ + N6'-Acetylkanamycin-B in the cytosol. Acetyl-CoA:kanamycin-B N6'-acetyltransferase (EC 2.3.1.82), no gene assigned.
- Acetyl-CoA + Chloramphenicol -> CoA + Chloramphenicol 3-acetate in the cytosol. Acetyl-CoA:chloramphenicol O3-acetyltransferase (EC 2.3.1.28), no gene assigned.
- Acetyl-CoA + beta-D-Galactoside -> CoA + 6-Acetyl-beta-D-galactoside in the cytosol. Acyl-CoA:beta-D-galactoside 6-acetyltransferase (EC 2.3.1.18), no gene assigned.
- Acetyl-CoA + Carboxybiotin-carboxyl-carrier protein -> Malonyl-CoA + Holo-[carboxylase] in the cytosol. Acetyl-CoA:carbon-dioxide ligase (ADP-forming) (EC 6.4.1.2), no gene assigned.
- ATP + H2CO3 + Holo-[carboxylase] <-> ADP + Phosphate + H+ + Carboxybiotin-carboxyl-carrier protein in the cytosol. biotin-carboxyl-carrier-protein:carbon-dioxide ligase (ADP-forming) (EC 6.3.4.14), no gene assigned.
- Acetyl-CoA + D-Glucose -> CoA + 6-Acetyl-D-glucose in the cytosol. D-glucose O-acetyltransferase (EC 2.3.1.79), no gene assigned.
- Acetyl-CoA + Spermidine -> CoA + H+ + N8-Acetylspermidine in the cytosol. Spermidine acetyltransferase (N8) (EC 2.3.1.57), no gene assigned.
- 2 Acetyl-CoA + Spermine -> 2 CoA + 2 H+ + N1,N12-Diacetylspermine in the cytosol. Spermidine acetyltransferase (spermine) (EC 2.3.1.57), no gene assigned.
- Acetyl-CoA + Phosphinothricin <-> CoA + N-Acetylphinothricin in the cytosol. acetyl-CoA:phosphinothricin N-acetyltransferase (EC 2.3.1.183), no gene assigned.
- 5-10-Methylenetetrahydrofolate + dUMP + FMNH2 <-> FMN + Tetrahydrofolate + dTMP in the cytosol. TMDSf (EC 2.1.1.45), no gene assigned.
- NAD + Tetrahydrofolate -> NADH + 3 H+ + Folate in the cytosol. 5,6,7,8-Tetrahydrofolate:NAD+ oxidoreductase (EC 1.5.1.3), no gene assigned.
- NADP + Tetrahydrofolate -> NADPH + 3 H+ + Folate in the cytosol. 5,6,7,8-Tetrahydrofolate:NADP+ oxidoreductase (EC 1.5.1.3), no gene assigned.
- Pyruvate + dCTP <-> Phosphoenolpyruvate + dCDP in the cytosol. rxn90004 (EC 2.7.1.40), no gene assigned.
- UDP + Phosphoenolpyruvate -> Pyruvate + UTP in the cytosol. UTP:pyruvate O2-phosphotransferase (EC 2.7.1.40), no gene assigned.
- Pyruvate + TTP <-> Phosphoenolpyruvate + dTDP in the cytosol. rxn90005 (EC 2.7.1.40), no gene assigned.
- Phosphoenolpyruvate + IDP -> Pyruvate + ITP in the cytosol. ITP:pyruvate O2-phosphotransferase (EC 2.7.1.40), no gene assigned.
- ITP + D-fructose-6-phosphate -> IDP + D-fructose-1,6-bisphosphate in the cytosol. ITP:D-fructose-6-phosphate 1-phosphotransferase (EC 2.7.1.11), no gene assigned.
- AMP + ITP <-> ADP + IDP in the cytosol. adentylate kinase (ITP) (EC 2.7.4.3), no gene assigned.
- ITP + Sedoheptulose7-phosphate -> IDP + Sedoheptulose 1,7-bisphosphate in the cytosol. ITP:Sedoheptulose 7-phosphate 1-phosphotransferase (EC 2.7.1.11), no gene assigned.
- H2O + Phosphoenolpyruvate + N-Acyl-D-mannosamine 6-phosphate -> Phosphate + H+ + N-Acylneuraminate 9-phosphate in the cytosol. N-Acylneuraminate 9-phosphate pyruvate-lyase (EC 2.5.1.57), no gene assigned.
- UTP + D-fructose-6-phosphate -> UDP + D-fructose-1,6-bisphosphate in the cytosol. UTP:D-fructose-6-phosphate 1-phosphotransferase (EC 2.7.1.11), no gene assigned.
- UTP + Sedoheptulose7-phosphate -> UDP + Sedoheptulose 1,7-bisphosphate in the cytosol. UTP:Sedoheptulose 7-phosphate 1-phosphotransferase (EC 2.7.1.11), no gene assigned.
- UTP + N-Acetyl-D-glucosamine1-phosphate <-> PPi + UDP-N-acetyl-D-galactosamine in the cytosol. UDP-N-acetylglucosamine diphosphorylase (EC 2.7.7.23), no gene assigned.
- UDP-N-acetyl-D-galactosamine + D-Glucuronyl-N-acetyl-1,3-beta-D-galactosaminylproteoglycan <-> UDP + N-Acetyl-beta-D-galactosaminyl-1,4-beta-D-glucuronyl-N-acetyl-1,3- beta-D-galactosaminylproteoglycan in the cytosol. UDP-N-acetyl-D-galactosamine:D-glucuronyl-N-acetyl-1,3-beta-D- (EC 2.4.1.175), no gene assigned.
- CTP + D-fructose-6-phosphate -> CDP + D-fructose-1,6-bisphosphate in the cytosol. CTP:D-fructose-6-phosphate 1-phosphotransferase (EC 2.7.1.11), no gene assigned.
- CTP + Sedoheptulose7-phosphate -> CDP + Sedoheptulose 1,7-bisphosphate in the cytosol. CTP:Sedoheptulose 7-phosphate 1-phosphotransferase (EC 2.7.1.11), no gene assigned.
- CTP + N-Acylneuraminate -> PPi + CMP-N-acylneuraminate in the cytosol. CTP:N-acylneuraminate cytidylyltransferase (EC 2.7.7.43), no gene assigned.
- CTP + 1,2-didodecanoyl-sn-glycerol 3-phosphate <-> PPi + CDP-1,2-didodecanoylglycerol in the cytosol. CDP-diacylglycerol synthetase (n-C12:0) (EC 2.7.7.41), no gene assigned.
- Glycerol-3-phosphate + CDP-1,2-didodecanoylglycerol <-> CMP + Phosphatidylglycerophosphate didodecanoyl in the cytosol. Phosphatidylglycerol synthase (n-C12:0) (EC 2.7.8.5), no gene assigned.
- CTP + 1,2-ditetradecanoyl-sn-glycerol 3-phosphate <-> PPi + CDP-1,2-ditetradecanoylglycerol in the cytosol. CDP-diacylglycerol synthetase (n-C14:0) (EC 2.7.7.41), no gene assigned.
- Glycerol-3-phosphate + CDP-1,2-ditetradecanoylglycerol <-> CMP + Phosphatidylglycerophosphate ditetradecanoyl in the cytosol. Phosphatidylglycerol synthase (n-C14:0) (EC 2.7.8.5), no gene assigned.
- CTP + 1,2-ditetradec-7-enoyl-sn-glycerol 3-phosphate <-> PPi + CDP-1,2-ditetradec-7-enoylglycerol in the cytosol. CDP-diacylglycerol synthetase (n-C14:1) (EC 2.7.7.41), no gene assigned.
- Glycerol-3-phosphate + CDP-1,2-ditetradec-7-enoylglycerol <-> CMP + Phosphatidylglycerophosphate ditetradec-7-enoyl in the cytosol. Phosphatidylglycerol synthase (n-C14:1) (EC 2.7.8.5), no gene assigned.
- CTP + 1,2-dihexadecanoyl-sn-glycerol 3-phosphate <-> PPi + CDP-1,2-dihexadecanoylglycerol in the cytosol. CDP-diacylglycerol synthetase (n-C16:0) (EC 2.7.7.41), no gene assigned.
- Glycerol-3-phosphate + CDP-1,2-dihexadecanoylglycerol -> CMP + Phosphatidylglycerophosphate dihexadecanoyl in the cytosol. Phosphatidylglycerol synthase (n-C16:0) (EC 2.7.8.5), no gene assigned.
- CTP + 1,2-dihexadec-9-enoyl-sn-glycerol 3-phosphate <-> PPi + CDP-1,2-dihexadec-9-enoylglycerol in the cytosol. CDP-diacylglycerol synthetase (n-C16:1) (EC 2.7.7.41), no gene assigned.
- Glycerol-3-phosphate + CDP-1,2-dihexadec-9-enoylglycerol <-> CMP + Phosphatidylglycerophosphate dihexadec-9-enoyl in the cytosol. Phosphatidylglycerol synthase (n-C16:1) (EC 2.7.8.5), no gene assigned.
- CTP + 1,2-dioctadecanoyl-sn-glycerol 3-phosphate <-> PPi + CDP-1,2-dioctadecanoylglycerol in the cytosol. CDP-diacylglycerol synthetase (n-C18:0) (EC 2.7.7.41), no gene assigned.
- Glycerol-3-phosphate + CDP-1,2-dioctadecanoylglycerol <-> CMP + Phosphatidylglycerophosphate dioctadecanoyl in the cytosol. Phosphatidylglycerol synthase (n-C18:0) (EC 2.7.8.5), no gene assigned.
- CTP + 1,2-dioctadec-11-enoyl-sn-glycerol 3-phosphate <-> PPi + CDP-1,2-dioctadec-11-enoylglycerol in the cytosol. CDP-diacylglycerol synthetase (n-C18:1) (EC 2.7.7.41), no gene assigned.
- Glycerol-3-phosphate + CDP-1,2-dioctadec-11-enoylglycerol <-> CMP + Phosphatidylglycerophosphate dioctadec-11-enoyl in the cytosol. Phosphatidylglycerol synthase (n-C18:1) (EC 2.7.8.5), no gene assigned.
- CTP + flavodoxin (reduced) <-> H2O + dCTP + flavodoxin (oxidized) in the cytosol. ribonucleoside-triphosphate reductase (CTP) (flavodoxin), no gene assigned.
- NADPH + H+ + flavodoxin (oxidized) <-> NADP + flavodoxin (reduced) in the cytosol. flavodoxin reductase (NADPH) (EC 1.18.1.2), no gene assigned.
- ATP + flavodoxin (reduced) <-> H2O + dATP + flavodoxin (oxidized) in the cytosol. ribonucleoside-triphosphate reductase (ATP) (flavodoxin), no gene assigned.
- H+ + dATP + 3-Phosphoglycerate <-> dADP + 1,3-Bisphospho-D-glycerate in the cytosol. rxn90003 (EC 2.7.2.3), no gene assigned.
- H+ + 3-Phosphoglycerate + dGTP <-> 1,3-Bisphospho-D-glycerate + dGDP in the cytosol. rxn90002 (EC 2.7.2.3), no gene assigned.
- CTP + Mevalonic acid -> CDP + 5-phosphomevalonate in the cytosol. mevalonate kinase (ctp) (EC 2.7.1.36), no gene assigned.
- CTP + L-Cysteine + 4-phosphopantothenate -> Phosphate + H+ + CDP + (R)-4'-Phosphopantothenoyl-L-cysteine in the cytosol. phosphopantothenate-cysteine ligase (EC 6.3.2.5), no gene assigned.
- CTP + 1,2-diisoheptadecanoyl-sn-glycerol 3-phosphate <-> PPi + CDP-1,2-diisoheptadecanoylglycerol in the cytosol. isoheptadecanoyl-phosphatidate cytidylyltransferase (EC 2.7.7.41), no gene assigned.
- Glycerol-3-phosphate + CDP-1,2-diisoheptadecanoylglycerol -> CMP + Diisoheptadecanoylphosphatidylglycerophosphate in the cytosol. isoheptadecanoyl-CDPdiacylglycerol:sn-glycerol-3-phosphate 3-phosphatidyltransferase (EC 2.7.8.5), no gene assigned.
- CTP + 1,2-dianteisoheptadecanoyl-sn-glycerol 3-phosphate <-> PPi + CDP-1,2-dianteisoheptadecanoylglycerol in the cytosol. anteisoheptadecanoyl-phosphatidate cytidylyltransferase (EC 2.7.7.41), no gene assigned.
- Glycerol-3-phosphate + CDP-1,2-dianteisoheptadecanoylglycerol -> CMP + Dianteisoheptadecanoylphosphatidylglycerophosphate in the cytosol. anteisoheptadecanoyl-CDPdiacylglycerol:sn-glycerol-3-phosphate 3-phosphatidyltransferase (EC 2.7.8.5), no gene assigned.
- CTP + 1,2-diisotetradecanoyl-sn-glycerol 3-phosphate <-> PPi + CDP-1,2-diisotetradecanoylglycerol in the cytosol. isotetradecanoyl-phosphatidate cytidylyltransferase (EC 2.7.7.41), no gene assigned.
- Glycerol-3-phosphate + CDP-1,2-diisotetradecanoylglycerol -> CMP + Diisotetradecanoylphosphatidylglycerophosphate in the cytosol. isotetradecanoyl-CDPdiacylglycerol:sn-glycerol-3-phosphate 3-phosphatidyltransferase (EC 2.7.8.5), no gene assigned.
- CTP + 1,2-diisopentadecanoyl-sn-glycerol 3-phosphate <-> PPi + CDP-1,2-diisopentadecanoylglycerol in the cytosol. isopentadecanoyl-phosphatidate cytidylyltransferase (EC 2.7.7.41), no gene assigned.
- Glycerol-3-phosphate + CDP-1,2-diisopentadecanoylglycerol -> CMP + Diisopentadecanoylphosphatidylglycerophosphate in the cytosol. isopentadecanoyl-CDPdiacylglycerol:sn-glycerol-3-phosphate 3-phosphatidyltransferase (EC 2.7.8.5), no gene assigned.
- CTP + 1,2-dianteisopentadecanoyl-sn-glycerol 3-phosphate <-> PPi + CDP-1,2-dianteisopentadecanoylglycerol in the cytosol. anteisopentadecanoyl-phosphatidate cytidylyltransferase (EC 2.7.7.41), no gene assigned.
- Glycerol-3-phosphate + CDP-1,2-dianteisopentadecanoylglycerol -> CMP + Dianteisopentadecanoylphosphatidylglycerophosphate in the cytosol. anteisopentadecanoyl-CDPdiacylglycerol:sn-glycerol-3-phosphate 3-phosphatidyltransferase (EC 2.7.8.5), no gene assigned.
- CTP + 1,2-diisohexadecanoyl-sn-glycerol 3-phosphate <-> PPi + CDP-1,2-diisohexadecanoylglycerol in the cytosol. isohexadecanoyl-phosphatidate cytidylyltransferase (EC 2.7.7.41), no gene assigned.
- Glycerol-3-phosphate + CDP-1,2-diisohexadecanoylglycerol -> CMP + Diisohexadecanoylphosphatidylglycerophosphate in the cytosol. isohexadecanoyl-CDPdiacylglycerol:sn-glycerol-3-phosphate 3-phosphatidyltransferase (EC 2.7.8.5), no gene assigned.
- NAD + 4-Hydroxy-benzylalcohol <-> NADH + H+ + p-Hydroxybenzaldehyde in the cytosol. 4-hydroxy-benzyl-alcohol dehydrogenase, no gene assigned.
- TPP + Sedoheptulose7-phosphate <-> ribose-5-phosphate + 2-(1,2-Dihydroxyethyl)-TPP in the cytosol. D-Sedoheptulose-7-phosphate:thiamin diphosphate (EC 2.2.1.1), no gene assigned.
- 2 H2O + TPP -> 2 Phosphate + 2 H+ + Thiamin in the cytosol. thiamin diphosphatase, extracellular (EC 3.1.3.2), no gene assigned.
- CoA + 2-Oxobutyrate + Oxidizedferredoxin <-> CO2 + H+ + Propionyl-CoA + Reducedferredoxin in the cytosol. 2-oxobutanoate:ferredoxin 2-oxidoreductase (CoA-propionylating) (EC 1.2.7.1, 1.2.7.2), no gene assigned.
- 2 L-Glutamate + Oxidizedferredoxin <-> 2-Oxoglutarate + L-Glutamine + 2 H+ + Reducedferredoxin in the cytosol. L-Glutamate:ferredoxin oxidoreductase (transaminating) (EC 1.4.7.1), no gene assigned.
- 2-Oxoglutarate + 4-Hydroxy-L-glutamate <-> L-Glutamate + 4-Hydroxy-2-oxoglutarate in the cytosol. 4-Hydroxy-L-glutamate:2-oxoglutarate aminotransferase (EC 2.6.1.23, 2.6.1.1), no gene assigned.
- ATP + L-Glutamate + 10-Formyltetrahydrofolate -> ADP + Phosphate + H+ + 10-Formyl-THF-L-glutamate in the cytosol. 10-Formyltetrahydrofolate:L-glutamate ligase (ADP-forming) (EC 6.3.2.12, 6.3.2.17), no gene assigned.
- ATP + L-Glutamate + 10-Formyl-THF-L-glutamate -> ADP + Phosphate + H+ + 10-Formyl-THF-polyglutamate in the cytosol. 10-Formyltetrahydrofolyl L-glutamate:L-glutamate gamma-ligase (EC 6.3.2.17), no gene assigned.
- NADPH + CO2 + 2-Oxoglutarate -> NADP + 2 H+ + Oxalosuccinate in the cytosol. Oxalosuccinate:NADP+ oxidoreductase (decarboxylating) (EC 1.1.1.42), no gene assigned.
- CO2 + H+ + Succinyl-CoA + Reducedferredoxin <-> CoA + 2-Oxoglutarate + Oxidizedferredoxin in the cytosol. 2-oxoglutarate synthase (rev) (EC 1.2.7.3), no gene assigned.
- NADH + 2-Oxoglutarate + H+ -> NAD + 2-Hydroxyglutarate in the cytosol. rxn11732 (EC 1.1.1.95), no gene assigned.
- 2 Oxidizedferredoxin + H2 -> 2 H+ + 2 Reducedferredoxin in the cytosol. Reduced ferredoxin:H+ oxidoreductase (EC 1.12.7.2), no gene assigned.
- NADP + H+ + Reducedferredoxin <-> NADPH + Oxidizedferredoxin in the cytosol. Ferredoxin:NADP+ oxidoreductase (EC 1.18.1.2), no gene assigned.
- CO2 + H+ + S-2-(Indol-3-yl)acetyl-CoA + Reducedferredoxin -> CoA + Indolepyruvate + Oxidizedferredoxin in the cytosol. 3-(indol-3-yl)pyruvate:ferredoxin oxidoreductase (EC 1.2.7.8), no gene assigned.
- ATP + D-Fructose -> ADP + D-fructose-6-phosphate in the cytosol. ATP:D-fructose 6-phosphotransferase (EC 2.7.1.1, 2.7.1.4), no gene assigned.
- PPi + D-fructose-6-phosphate -> Phosphate + H+ + D-fructose-1,6-bisphosphate in the cytosol. Pyrophosphate:D-fructose-6-phosphate 1-phosphotransferase (EC 2.7.1.90), no gene assigned.
- D-glucose-6-phosphate <-> D-fructose-6-phosphate in the cytosol. D-Glucose-6-phosphate ketol-isomerase (EC 5.3.1.9), no gene assigned.
- D-mannose-6-phosphate <-> D-fructose-6-phosphate in the cytosol. D-Mannose-6-phosphate ketol-isomerase (EC 5.3.1.8), no gene assigned.
- NADP + trans-1,2-Dihydrobenzene-1,2-diol -> NADPH + H+ + Catechol in the cytosol. trans-1,2-dihydrobenzene-1,2-diol:NADP+ oxidoreductase (EC 1.3.1.20), no gene assigned.
- H2O + cellobiose 6-phoshate -> D-Glucose + D-glucose-6-phosphate in the cytosol. 6-Phospho-beta-D-glucosyl-(1,4)-D-gluxose glucohydrolase (EC 3.2.1.86), no gene assigned.
- Maltose + Maltohexaose <-> D-Glucose + Maltoheptaose in the cytosol. Amylomaltase (maltohexaose) (EC 2.4.1.25), no gene assigned.
- ATP + D-Glucose -> ADP + beta-D-Glucose 6-phosphate in the cytosol. Glucokinase (EC 2.7.1.2), no gene assigned.
- H2O + alpha-Methyl-D-glucoside <-> D-Glucose + Methanol in the cytosol. beta-glucosidase (methyl-alpha-D-glucoside) (EC 3.2.1.21), no gene assigned.
- H2O + beta-Methylglucoside <-> D-Glucose + Methanol in the cytosol. beta-glucosidase (EC 3.2.1.21), no gene assigned.
- H2O + Protein glutamate methyl ester <-> H+ + Methanol + Protein glutamate in the cytosol. Protein-L-glutamate-O4-methyl-ester acylhydrolase (EC 3.1.1.61), no gene assigned.
- S-Adenosyl-L-methionine + Protein glutamate -> S-Adenosyl-homocysteine + Protein glutamate methyl ester in the cytosol. S-Adenosyl-L-methionine:protein-L-glutamate O-methyltransferase (EC 2.1.1.80), no gene assigned.
- H2O + Glycerophosphodiester -> Alcohol + Glycerol-3-phosphate in the cytosol. Glycerophosphodiester glycerophosphohydrolase (EC 3.1.4.46), no gene assigned.
- H2O + Alcohol + R-S-S-R -> 2 RSH + ROOH in the cytosol. thiol-containing-reductant:hydroperoxide oxidoreductase (EC 1.11.1.15), no gene assigned.
- 2 RSH + ROOH <-> H2O + ROH + R-S-S-R in the cytosol. thiol-containing-reductant:hydroperoxide oxidoreductase (EC 1.11.1.15), no gene assigned.
- Glycerol-3-phosphate + 0.1 Palmitoyl-CoA + 0.03 strcoa + 0.03 Myristoyl-CoA + 0.07 fa11coa + 0.17 fa12coa + 0.01 fa1coa + 0.2 fa3coa + 0.34 fa4coa + 0.05 fa6coa <-> CoA + 0.01 1ag3p_BS in the cytosol. G3POA_BS (EC 2.3.1.15), no gene assigned.
- Glycerol-3-phosphate + 0.1 Palmitoyl-CoA + 0.03 strcoa + 0.03 Myristoyl-CoA + 0.07 Iso-C17:0 CoA + 0.17 Anteiso-C17:0 CoA + 0.01 Iso-C14:0 CoA + 0.2 Iso-C15:0 CoA + 0.34 Anteiso-C15:0 CoA + 0.05 Iso-C16:0 CoA <-> CoA + 0.01 1ag3p_BS in the cytosol. glycerol-3-phosphate O-acyltransferase (EC 2.3.1.15), no gene assigned.
- Glycerol-3-phosphate + Dodecanoyl-ACP -> ACP + 1-dodecanoyl-sn-glycerol 3-phosphate in the cytosol. glycerol-3-phosphate acyltransferase (C12:0) (EC 2.3.1.15), no gene assigned.
- CoA + Myristoyl-ACP <-> Myristoyl-CoA + ACP in the cytosol. tetradecanoyl-ACP:[acyl-carrier-protein] transferase (EC 2.3.1.1), no gene assigned.
- Glycerol-3-phosphate + Myristoyl-CoA -> CoA + 1-tetradecanoyl-sn-glycerol 3-phosphate in the cytosol. myristoyl-glycerol-3-phosphate O-acyltransferase (EC 2.3.1.15), no gene assigned.
- Myristoyl-ACP + 1-tetradecanoyl-sn-glycerol 3-phosphate -> ACP + 1,2-ditetradecanoyl-sn-glycerol 3-phosphate in the cytosol. 1-tetradecanoyl-sn-glycerol 3-phosphate O-acyltransferase (n-C14:0) (EC 2.3.1.51), no gene assigned.
- Tetradecenoyl-ACP + 1-tetradec-7-enoyl-sn-glycerol 3-phosphate <-> ACP + 1,2-ditetradec-7-enoyl-sn-glycerol 3-phosphate in the cytosol. 1-tetradec-7-enoyl-sn-glycerol 3-phosphate O-acyltransferase (n-C14:1) (EC 2.3.1.51), no gene assigned.
- Octadecenoyl-ACP + 1-octadec-11-enoyl-sn-glycerol 3-phosphate <-> ACP + 1,2-dioctadec-11-enoyl-sn-glycerol 3-phosphate in the cytosol. 1-octadec-7-enoyl-sn-glycerol 3-phosphate O-acyltransferase (n-C18:1) (EC 2.3.1.51), no gene assigned.
- Glycerol-3-phosphate + Tetradecenoyl-ACP <-> ACP + 1-tetradec-7-enoyl-sn-glycerol 3-phosphate in the cytosol. glycerol-3-phosphate acyltransferase (C14:1) (EC 2.3.1.15), no gene assigned.
- Glycerol-3-phosphate + Octadecenoyl-ACP <-> ACP + 1-octadec-11-enoyl-sn-glycerol 3-phosphate in the cytosol. glycerol-3-phosphate acyltransferase (C18:1) (EC 2.3.1.15), no gene assigned.
- H2O + 1-octadec-11-enoyl-sn-glycerol 3-phosphate -> H+ + Glycerol-3-phosphate + octadecenoate in the cytosol. Lysophospholipase L1 (2-acylglycerophosphotidate, n-C18:1) (periplasm) (EC 3.1.1.5), no gene assigned.
- Glycerol-3-phosphate + Myristoyl-ACP -> ACP + 1-tetradecanoyl-sn-glycerol 3-phosphate in the cytosol. glycerol-3-phosphate acyltransferase (C14:0) (EC 2.3.1.15), no gene assigned.
- H2O + 1-tetradecanoyl-sn-glycerol 3-phosphate -> H+ + Glycerol-3-phosphate + Myristic acid in the cytosol. Lysophospholipase L1 (2-acylglycerophosphotidate, n-C14:0) (periplasm) (EC 3.1.1.5), no gene assigned.
- Glycerol-3-phosphate + Palmitoyl-ACP -> ACP + 1-hexadecanoyl-sn-glycerol 3-phosphate in the cytosol. glycerol-3-phosphate acyltransferase (C16:0) (EC 2.3.1.15), no gene assigned.
- Palmitoyl-ACP + 1-hexadecanoyl-sn-glycerol 3-phosphate -> ACP + 1,2-dihexadecanoyl-sn-glycerol 3-phosphate in the cytosol. 1-hexadecanoyl-sn-glycerol 3-phosphate O-acyltransferase (n-C16:0) (EC 2.3.1.51), no gene assigned.
- H2O + 1-hexadecanoyl-sn-glycerol 3-phosphate -> H+ + Glycerol-3-phosphate + Palmitate in the cytosol. Lysophospholipase L1 (2-acylglycerophosphotidate, n-C16:0) (periplasm) (EC 3.1.1.5), no gene assigned.
- Glycerol-3-phosphate + Hexadecenoyl-ACP -> ACP + 1-hexadec-9-enoyl-sn-glycerol 3-phosphate in the cytosol. glycerol-3-phosphate acyltransferase (C16:1) (EC 2.3.1.15), no gene assigned.
- Hexadecenoyl-ACP + 1-hexadec-9-enoyl-sn-glycerol 3-phosphate -> ACP + 1,2-dihexadec-9-enoyl-sn-glycerol 3-phosphate in the cytosol. 1-hexadec-7-enoyl-sn-glycerol 3-phosphate O-acyltransferase (n-C16:1) (EC 2.3.1.51), no gene assigned.
- H2O + 1-hexadec-9-enoyl-sn-glycerol 3-phosphate -> H+ + Glycerol-3-phosphate + hexadecenoate in the cytosol. Lysophospholipase L1 (2-acylglycerophosphotidate, n-C16:1) (periplasm) (EC 3.1.1.5), no gene assigned.
- Glycerol-3-phosphate + Octadecanoyl-ACP -> ACP + 1-octadecanoyl-sn-glycerol 3-phosphate in the cytosol. glycerol-3-phosphate acyltransferase (C18:0) (EC 2.3.1.15), no gene assigned.
- Octadecanoyl-ACP + 1-octadecanoyl-sn-glycerol 3-phosphate -> ACP + 1,2-dioctadecanoyl-sn-glycerol 3-phosphate in the cytosol. 1-octadecanoyl-sn-glycerol 3-phosphate O-acyltransferase (n-C18:0) (EC 2.3.1.51), no gene assigned.
- H2O + 1-octadecanoyl-sn-glycerol 3-phosphate -> H+ + Glycerol-3-phosphate + ocdca in the cytosol. Lysophospholipase L1 (2-acylglycerophosphotidate, n-C18:0) (periplasm) (EC 3.1.1.5), no gene assigned.
- Glycerol-3-phosphate + Palmitoyl-CoA -> CoA + 1-hexadecanoyl-sn-glycerol 3-phosphate in the cytosol. palmitoyl-glycerol-3-phosphate O-acyltransferase (EC 2.3.1.15), no gene assigned.
- Palmitoyl-CoA + 1-hexadecanoyl-sn-glycerol 3-phosphate -> CoA + 1,2-dihexadecanoyl-sn-glycerol 3-phosphate in the cytosol. palmitoyl-1-acylglycerol-3-phosphate O-acyltransferase (EC 2.3.1.51), no gene assigned.
- Glycerol-3-phosphate + fa11coa -> CoA + 1-isoheptadecanoyl-sn-glycerol 3-phosphate in the cytosol. isoheptadecanoyl-glycerol-3-phosphate O-acyltransferase (EC 2.3.1.15), no gene assigned.
- fa11coa + 1-isoheptadecanoyl-sn-glycerol 3-phosphate -> CoA + 1,2-diisoheptadecanoyl-sn-glycerol 3-phosphate in the cytosol. isoheptadecanoyl-1-acylglycerol-3-phosphate O-acyltransferase (EC 2.3.1.51), no gene assigned.
- Glycerol-3-phosphate + fa12coa -> CoA + 1-anteisoheptadecanoyl-sn-glycerol 3-phosphate in the cytosol. anteisoheptadecanoyl-glycerol-3-phosphate O-acyltransferase (EC 2.3.1.15), no gene assigned.
- fa12coa + 1-anteisoheptadecanoyl-sn-glycerol 3-phosphate -> CoA + 1,2-dianteisoheptadecanoyl-sn-glycerol 3-phosphate in the cytosol. anteisoheptadecanoyl-1-acylglycerol-3-phosphate O-acyltransferase (EC 2.3.1.51), no gene assigned.
- Glycerol-3-phosphate + fa1coa -> CoA + 1-isotetradecanoyl-sn-glycerol 3-phosphate in the cytosol. isotetradecanoyl-glycerol-3-phosphate O-acyltransferase (EC 2.3.1.15), no gene assigned.
- fa1coa + 1-isotetradecanoyl-sn-glycerol 3-phosphate -> CoA + 1,2-diisotetradecanoyl-sn-glycerol 3-phosphate in the cytosol. isotetradecanoyl-1-acylglycerol-3-phosphate O-acyltransferase (EC 2.3.1.51), no gene assigned.
- Glycerol-3-phosphate + fa3coa -> CoA + 1-isopentadecanoyl-sn-glycerol 3-phosphate in the cytosol. isopentadecanoyl-glycerol-3-phosphate O-acyltransferase (EC 2.3.1.15), no gene assigned.
- fa3coa + 1-isopentadecanoyl-sn-glycerol 3-phosphate -> CoA + 1,2-diisopentadecanoyl-sn-glycerol 3-phosphate in the cytosol. isopentadecanoyl-1-acylglycerol-3-phosphate O-acyltransferase (EC 2.3.1.51), no gene assigned.
- Glycerol-3-phosphate + fa4coa -> CoA + 1-anteisopentadecanoyl-sn-glycerol 3-phosphate in the cytosol. anteisopentadecanoyl-glycerol-3-phosphate O-acyltransferase (EC 2.3.1.15), no gene assigned.
- fa4coa + 1-anteisopentadecanoyl-sn-glycerol 3-phosphate -> CoA + 1,2-dianteisopentadecanoyl-sn-glycerol 3-phosphate in the cytosol. anteisopentadecanoyl-1-acylglycerol-3-phosphate O-acyltransferase (EC 2.3.1.51), no gene assigned.
- Glycerol-3-phosphate + fa6coa -> CoA + 1-isohexadecanoyl-sn-glycerol 3-phosphate in the cytosol. isohexadecanoyl-glycerol-3-phosphate O-acyltransferase (EC 2.3.1.15), no gene assigned.
- fa6coa + 1-isohexadecanoyl-sn-glycerol 3-phosphate -> CoA + 1,2-diisohexadecanoyl-sn-glycerol 3-phosphate in the cytosol. isohexadecanoyl-1-acylglycerol-3-phosphate O-acyltransferase (EC 2.3.1.51), no gene assigned.
- ATP + CoA + H+ + ocdca -> PPi + AMP + strcoa in the cytosol. fatty-acid-CoA ligase (octadecanoate transport via vectoral Co-A coupling) (EC 6.2.1.3), no gene assigned.
- strcoa + 1-octadecanoyl-sn-glycerol 3-phosphate -> CoA + 1,2-dioctadecanoyl-sn-glycerol 3-phosphate in the cytosol. stearoyl-1-acylglycerol-3-phosphate O-acyltransferase (EC 2.3.1.51), no gene assigned.
- ATP + CoA + H+ + hexadecenoate -> PPi + AMP + Hexadecenoyl-CoA in the cytosol. fatty-acid-CoA ligase (hexadecenoate transport via vectoral Co-A coupling) (EC 6.2.1.3), no gene assigned.
- Myristoyl-CoA + 1-tetradecanoyl-sn-glycerol 3-phosphate -> CoA + 1,2-ditetradecanoyl-sn-glycerol 3-phosphate in the cytosol. myristoyl-1-acylglycerol-3-phosphate O-acyltransferase (EC 2.3.1.51), no gene assigned.
- ATP + CoA + H+ + octadecenoate -> PPi + AMP + Octadecenoyl-CoA in the cytosol. fatty-acid-CoA ligase (octadecenoate transport via vectoral Co-A coupling) (EC 6.2.1.3), no gene assigned.
- H2O + 1-tetradec-7-enoyl-sn-glycerol 3-phosphate -> H+ + Glycerol-3-phosphate + tetradecenoate in the cytosol. Lysophospholipase L1 (2-acylglycerophosphotidate, n-C14:1) (periplasm) (EC 3.1.1.5), no gene assigned.
- ATP + CoA + H+ + tetradecenoate -> PPi + AMP + Tetradecenoyl-CoA in the cytosol. fatty-acid-CoA ligase (tetradecenoate transport via vectoral Co-A coupling) (EC 6.2.1.3), no gene assigned.
- Dodecanoyl-ACP + 1-dodecanoyl-sn-glycerol 3-phosphate -> ACP + 1,2-didodecanoyl-sn-glycerol 3-phosphate in the cytosol. 1-tetradecanoyl-sn-glycerol 3-phosphate O-acyltransferase (n-C12:0) (EC 2.3.1.51), no gene assigned.
- H2O + 1-dodecanoyl-sn-glycerol 3-phosphate -> H+ + Glycerol-3-phosphate + ddca in the cytosol. Lysophospholipase L1 (2-acylglycerophosphotidate, n-C12:0) (periplasm) (EC 3.1.1.5), no gene assigned.
- ATP + CoA + H+ + ddca -> PPi + AMP + Lauroyl-CoA in the cytosol. fatty-acid-CoA ligase (dodecanoate transport via vectoral Co-A coupling) (EC 6.2.1.3), no gene assigned.
- H2O + Glycerone-phosphate -> Phosphate + H+ + Glycerone in the cytosol. Glycerone phosphate phosphohydrolase (alkaline optimum) (EC 3.1.3.1), no gene assigned.
- 2 S + Dethiobiotin -> BIOT + H2S in the cytosol. Dethiobiotin:sulfur sulfurtransferase (EC 2.8.1.6), no gene assigned.